One subsystem of AGORA 1.03 Staphylococcus capitis CR0101, a genome-scale metabolic model of Staphylococcus capitis CR0101: 8 reactions and 7 genes.

- L-alanine + H2O + NAD+ <-> H+ + NADH + Ammonium + pyruvate in the cytosol. Alanine dehydrogenase (EC 1.4.1.1), encoded by g.209242.CDS.69.
- L-alanine <-> D-alanine in the cytosol. Alanine Racemase (EC 5.1.1.1), encoded by g.209242.CDS.2228.
- 2 D-alanine + ATP -> ADP + D-Alanyl-D-alanine + H+ + phosphate in the cytosol. D-alanine--D-alanine ligase (EC 6.3.2.4), encoded by unknown gene.
- N-acetyl-L-aspartate(2-) + H2O -> acetate + L-aspartate(1-) in the cytosol. N-Acetyl-L-Aspartate Amidohydrolase (EC 3.5.1.14, 3.5.1.15), encoded by g.209242.CDS.616.
- L-aspartate(1-) + ATP + L-citrulline <-> AMP + N(omega)-(L-Arginino)succinate + H+ + Diphosphate in the cytosol. argininosuccinate synthase, reversible, encoded by g.209242.CDS.1295.
- N(omega)-(L-Arginino)succinate <-> L-argininium(1+) + Fumarate in the cytosol. Argininosuccinate Lyase (EC 4.3.2.1), encoded by g.209242.CDS.1578.
- 2-Oxoglutarate + L-aspartate(1-) <-> L-glutamate(1-) + Oxaloacetate in the cytosol. Aspartate Transaminase (EC 2.6.1.1), encoded by g.209242.CDS.683.
- L-asparagine + H2O -> L-aspartate(1-) + Ammonium in the cytosol. L-Asparagine Amidohydrolase / Cyanoamino Acid Metabolism / Nitrogen Metabolism Ec:3.5.1.1 Ec:3.5.1.38, encoded by g.209242.CDS.556.

Subsystem: Alanine and aspartate metabolism